One subsystem of OptFlux repository model STM_v1.0, a genome-scale metabolic model of Salmonella enterica subsp. enterica serovar Typhimurium str. LT2: 25 reactions and 17 genes.

- Glycine-betaine [extracellular] <-> Glycine-betaine [periplasm]. betaine (glycine betaine) transport into periplasm, no gene assigned.
- H [periplasm] + Glycine-betaine [periplasm] <-> H [cytosol] + Glycine-betaine [cytosol]. betaine (glycine betaine) transport in/out via proton symport, encoded by proP.
- Chitobiose [extracellular] -> Chitobiose [periplasm]. Chitobiose transport into periplasm, no gene assigned.
- Phosphoenolpyruvate [cytosol] + Chitobiose [periplasm] -> Pyruvate [cytosol] + chitobiose-6-phosphate [cytosol]. Chitobiose transport via PTS, encoded by celC and celA and celB and ptsH and ptsI. Closed in the default model.
- N-Ribosylnicotinamide [extracellular] -> N-Ribosylnicotinamide [periplasm]. Nicotinamide riboside transport into periplasm, no gene assigned.
- N-Ribosylnicotinamide [periplasm] -> N-Ribosylnicotinamide [cytosol]. Nicotinamide riboside transport, encoded by pnuC.
- H [periplasm] + Undecaprenyl diphosphate galactose-rhamnose-mannose-abequose-acetyl [cytosol] -> H [cytosol] + Undecaprenyl diphosphate galactose-rhamnose-mannose-abequose-acetyl [periplasm]. O-antigen unit (O5) translocase, encoded by wzxE.
- Undecaprenyl diphosphate galactose-rhamnose-mannose-abequose-acetyl [periplasm] -> Undecaprenyl diphosphate galactose-rhamnose-mannose-abequose-acetyl [extracellular]. O-antigen unit (O5) translocase, no gene assigned.
- tricarballylate [extracellular] -> tricarballylate [periplasm]. tricarballylate transport into periplasm, no gene assigned.
- H [periplasm] + tricarballylate [periplasm] -> H [cytosol] + tricarballylate [cytosol]. tricarballylate transport in via proton symport, encoded by citA.
- Trithionate [extracellular] -> Trithionate [periplasm]. Trithionate transport, no gene assigned.
- Sodium [periplasm] + L-Leucine [periplasm] <-> Sodium [cytosol] + L-Leucine [cytosol]. L-leucine transport in via sodium symport, encoded by brnQ.
- Undecaprenyl diphosphate galactose-rhamnose-mannose-abequose [cytosol] -> Undecaprenyl diphosphate galactose-rhamnose-mannose-abequose [periplasm]. O-antigen translocase, encoded by wzxE. Closed in the default model.
- Undecaprenyl diphosphate galactose-rhamnose-mannose-abequose [periplasm] -> Undecaprenyl diphosphate galactose-rhamnose-mannose-abequose [extracellular]. O-antigen translocase, no gene assigned. Closed in the default model.
- Pyridoxal [extracellular] -> Pyridoxal [periplasm]. Pyridoxal transport, no gene assigned.
- Pyridoxine [extracellular] -> Pyridoxine [periplasm]. Pyrdoxine transport, no gene assigned.
- 4-Hydroxy-L-threonine [extracellular] <-> 4-Hydroxy-L-threonine [periplasm]. 4-hydroxy-L-threonine transport, encoded by phoE or ompF or ompN or ompC.
- L-gulonate [extracellular] <-> L-gulonate [periplasm]. L-gulonate transport, encoded by phoE or ompF or ompN or ompC.
- 1-deoxy-D-xylulose [extracellular] <-> 1-deoxy-D-xylulose [periplasm]. 1-deoxy-d-xyluose transport, encoded by phoE or ompF or ompN or ompC.
- H [periplasm] + myo-Inositol [periplasm] -> H [cytosol] + myo-Inositol [cytosol]. myo-inositol transport, no gene assigned.
- H [periplasm] + Hexadecanoate-n-C160 [periplasm] -> H [cytosol] + Hexadecanoate-n-C160 [cytosol]. Hexadecanoate transport via proton symport, encoded by fadL.
- H [periplasm] + octadecanoate-n-C180 [periplasm] -> H [cytosol] + octadecanoate-n-C180 [cytosol]. Octadecanoate transport via proton symport, encoded by vacJ.
- H [periplasm] + octadecenoate-n-C181 [periplasm] -> H [cytosol] + octadecenoate-n-C181 [cytosol]. Octadecenoate transport via proton symport, encoded by vacJ.
- H [periplasm] + tetradecanoate-n-C140 [periplasm] -> H [cytosol] + tetradecanoate-n-C140 [cytosol]. Tetradecanoate transport via proton symport, encoded by yfdC.
- H [periplasm] + Dodecanoate-n-C120 [periplasm] -> H [cytosol] + Dodecanoate-n-C120 [cytosol]. Dodecanoate transport via proton symport, encoded by yfdC.

Subsystem: Transport